Valine, leucine and isoleucine degradation - Pseudomonas brassicacearum DF41
KEGG pathway pbc00280
Organism: Pseudomonas brassicacearum DF41 (Prokaryotes > Bacteria > other Gammaproteobacteria > Pseudomonas)
Projected from a reference pathway through KEGG orthologs, so not all of it need apply to this organism.
Class: Metabolism > Amino acid metabolism

## Leucine degradation, leucine => acetoacetate + acetyl-CoA (module M00036, complete in this genome)
Step 1: L-Leucine <=> 4-Methyl-2-oxopentanoate. L-Leucine + 2-Oxoglutarate <=> 4-Methyl-2-oxopentanoate + L-Glutamate (R01090, EC 2.6.1.42). Catalysed by branched-chain amino acid aminotransferase: CD58_12180.
Step 2: 4-Methyl-2-oxopentanoate + Enzyme N6-(lipoyl)lysine => [Dihydrolipoyllysine-residue (2-methylpropanoyl)transferase] S-(3-methylbutanoyl)dihydrolipoyllysine. 4-Methyl-2-oxopentanoate + Thiamin diphosphate <=> 3-Methyl-1-hydroxybutyl-ThPP + CO2 (R07601, EC 1.2.4.4). Catalysed by 2-oxoisovalerate dehydrogenase E1 component subunit alpha: CD58_12200; 2-oxoisovalerate dehydrogenase E1 component subunit beta: CD58_12195. Then: 3-Methyl-1-hydroxybutyl-ThPP + Enzyme N6-(lipoyl)lysine <=> [Dihydrolipoyllysine-residue (2-methylpropanoyl)transferase] S-(3-methylbutanoyl)dihydrolipoyllysine + Thiamin diphosphate (R07602, EC 1.2.4.4). Catalysed by 2-oxoisovalerate dehydrogenase E1 component subunit alpha: CD58_12200; 2-oxoisovalerate dehydrogenase E1 component subunit beta: CD58_12195.
Step 3: [Dihydrolipoyllysine-residue (2-methylpropanoyl)transferase] S-(3-methylbutanoyl)dihydrolipoyllysine => 3-Methylbutanoyl-CoA + Enzyme N6-(dihydrolipoyl)lysine. 3-Methylbutanoyl-CoA + Enzyme N6-(dihydrolipoyl)lysine <=> CoA + [Dihydrolipoyllysine-residue (2-methylpropanoyl)transferase] S-(3-methylbutanoyl)dihydrolipoyllysine (R04097, EC 2.3.1.168). Catalysed by 2-oxoisovalerate dehydrogenase E2 component (dihydrolipoyl transacylase): CD58_12190.
Step 4: Enzyme N6-(dihydrolipoyl)lysine => Enzyme N6-(lipoyl)lysine. Enzyme N6-(dihydrolipoyl)lysine + NAD+ <=> Enzyme N6-(lipoyl)lysine + NADH + H+ (R07618, EC 1.8.1.4). Catalysed by dihydrolipoyl dehydrogenase: CD58_12185, CD58_21835, CD58_29650.
Step 5: From the product of step 3: 3-Methylbutanoyl-CoA => 3-Methylcrotonyl-CoA. 3-Methylbutanoyl-CoA + FAD <=> 3-Methylcrotonyl-CoA + FADH2 (R04095, EC 1.3.8.4, 1.3.8.7). Catalysed by acyl-CoA dehydrogenase: CD58_14710, CD58_15600, CD58_20185; isovaleryl-CoA dehydrogenase: CD58_20210.
Step 6: 3-Methylcrotonyl-CoA => 3-Methylglutaconyl-CoA. ATP + 3-Methylcrotonyl-CoA + HCO3- <=> ADP + Orthophosphate + 3-Methylglutaconyl-CoA (R04138, EC 6.4.1.4). Catalysed by 3-methylcrotonyl-CoA carboxylase alpha subunit: CD58_20225; 3-methylcrotonyl-CoA carboxylase beta subunit: CD58_20215.
Step 7: 3-Methylglutaconyl-CoA <=> (S)-3-Hydroxy-3-methylglutaryl-CoA. (S)-3-Hydroxy-3-methylglutaryl-CoA <=> 3-Methylglutaconyl-CoA + H2O (R02085, EC 4.2.1.18). Catalysed by methylglutaconyl-CoA hydratase: CD58_20220.
Step 8: (S)-3-Hydroxy-3-methylglutaryl-CoA => Acetoacetate. (S)-3-Hydroxy-3-methylglutaryl-CoA <=> Acetyl-CoA + Acetoacetate (R01360, EC 4.1.3.4). Catalysed by hydroxymethylglutaryl-CoA lyase: CD58_20200.

## Further reactions
L-Leucine <=> 4-Methyl-2-oxopentanoate. L-Leucine + H2O + NAD+ <=> 4-Methyl-2-oxopentanoate + Ammonia + NADH + H+ (R01088, EC 1.4.1.9). Catalysed by leucine dehydrogenase: CD58_04900.
3-Methyl-2-oxobutanoic acid + Thiamin diphosphate => 2-Methyl-1-hydroxypropyl-ThPP. 3-Methyl-2-oxobutanoic acid + Thiamin diphosphate <=> 2-Methyl-1-hydroxypropyl-ThPP + CO2 (R07599, EC 1.2.4.4). Catalysed by 2-oxoisovalerate dehydrogenase E1 component subunit alpha: CD58_12200; 2-oxoisovalerate dehydrogenase E1 component subunit beta: CD58_12195.
2-Methyl-1-hydroxypropyl-ThPP + Enzyme N6-(lipoyl)lysine <=> [Dihydrolipoyllysine-residue (2-methylpropanoyl)transferase] S-(2-methylpropanoyl)dihydrolipoyllysine + Thiamin diphosphate (R07600, EC 1.2.4.4). Catalysed by 2-oxoisovalerate dehydrogenase E1 component subunit alpha: CD58_12200; 2-oxoisovalerate dehydrogenase E1 component subunit beta: CD58_12195.
(S)-3-Methyl-2-oxopentanoic acid + Thiamin diphosphate => 2-Methyl-1-hydroxybutyl-ThPP. (S)-3-Methyl-2-oxopentanoic acid + Thiamin diphosphate <=> 2-Methyl-1-hydroxybutyl-ThPP + CO2 (R07603, EC 1.2.4.4). Catalysed by 2-oxoisovalerate dehydrogenase E1 component subunit alpha: CD58_12200; 2-oxoisovalerate dehydrogenase E1 component subunit beta: CD58_12195.
Enzyme N6-(lipoyl)lysine + 2-Methyl-1-hydroxybutyl-ThPP => [Dihydrolipoyllysine-residue (2-methylpropanoyl)transferase] S-(2-methylbutanoyl)dihydrolipoyllysine + Thiamin diphosphate. 2-Methyl-1-hydroxybutyl-ThPP + Enzyme N6-(lipoyl)lysine <=> [Dihydrolipoyllysine-residue (2-methylpropanoyl)transferase] S-(2-methylbutanoyl)dihydrolipoyllysine + Thiamin diphosphate (R07604, EC 1.2.4.4). Catalysed by 2-oxoisovalerate dehydrogenase E1 component subunit alpha: CD58_12200; 2-oxoisovalerate dehydrogenase E1 component subunit beta: CD58_12195.
[Dihydrolipoyllysine-residue (2-methylpropanoyl)transferase] S-(2-methylbutanoyl)dihydrolipoyllysine => (S)-2-Methylbutanoyl-CoA + Enzyme N6-(dihydrolipoyl)lysine. (S)-2-Methylbutanoyl-CoA + Enzyme N6-(dihydrolipoyl)lysine <=> CoA + [Dihydrolipoyllysine-residue (2-methylpropanoyl)transferase] S-(2-methylbutanoyl)dihydrolipoyllysine (R03174, EC 2.3.1.168). Catalysed by 2-oxoisovalerate dehydrogenase E2 component (dihydrolipoyl transacylase): CD58_12190.
(S)-2-Methylbutanoyl-CoA => 2-Methylbut-2-enoyl-CoA. (S)-2-Methylbutanoyl-CoA + Acceptor <=> 2-Methylbut-2-enoyl-CoA + Reduced acceptor (R03172, EC 1.3.8.1, 1.3.8.7). Catalysed by butyryl-CoA dehydrogenase: CD58_14590; acyl-CoA dehydrogenase: CD58_14710, CD58_15600, CD58_20185.
2-Methylbut-2-enoyl-CoA => (2S,3S)-3-Hydroxy-2-methylbutanoyl-CoA. (2S,3S)-3-Hydroxy-2-methylbutanoyl-CoA <=> 2-Methylbut-2-enoyl-CoA + H2O (R04204, EC 4.2.1.17). Catalysed by enoyl-CoA hydratase: CD58_14595; 3-hydroxyacyl-CoA dehydrogenase / enoyl-CoA hydratase / 3-hydroxybutyryl-CoA epimerase: CD58_21140; 3-hydroxyacyl-CoA dehydrogenase / enoyl-CoA hydratase / 3-hydroxybutyryl-CoA epimerase / enoyl-CoA isomerase: fadB (CD58_09690).
(2S,3S)-3-Hydroxy-2-methylbutanoyl-CoA <=> 2-Methylacetoacetyl-CoA. (2S,3S)-3-Hydroxy-2-methylbutanoyl-CoA + NAD+ <=> 2-Methylacetoacetyl-CoA + NADH + H+ (R04203, EC 1.1.1.35). Catalysed by 3-hydroxyacyl-CoA dehydrogenase / enoyl-CoA hydratase / 3-hydroxybutyryl-CoA epimerase: CD58_21140; 3-hydroxyacyl-CoA dehydrogenase / enoyl-CoA hydratase / 3-hydroxybutyryl-CoA epimerase / enoyl-CoA isomerase: fadB.
2-Methylacetoacetyl-CoA => Propanoyl-CoA + Acetyl-CoA. Propanoyl-CoA + Acetyl-CoA <=> CoA + 2-Methylacetoacetyl-CoA (R00927, EC 2.3.1.16). Catalysed by acetyl-CoA acyltransferase: CD58_08555, fadA (CD58_09695).
Acetyl-CoA <=> Acetoacetyl-CoA. 2 Acetyl-CoA <=> CoA + Acetoacetyl-CoA (R00238, EC 2.3.1.16, 2.3.1.9). Catalysed by acetyl-CoA C-acetyltransferase: CD58_03375, CD58_14585, CD58_19870, CD58_21145; acetyl-CoA acyltransferase: CD58_08555, fadA.
[Dihydrolipoyllysine-residue (2-methylpropanoyl)transferase] S-(2-methylpropanoyl)dihydrolipoyllysine => 2-Methylpropanoyl-CoA + Enzyme N6-(dihydrolipoyl)lysine. 2-Methylpropanoyl-CoA + Enzyme N6-(dihydrolipoyl)lysine <=> CoA + [Dihydrolipoyllysine-residue (2-methylpropanoyl)transferase] S-(2-methylpropanoyl)dihydrolipoyllysine (R02662, EC 2.3.1.168). Catalysed by 2-oxoisovalerate dehydrogenase E2 component (dihydrolipoyl transacylase): CD58_12190.
2-Methylpropanoyl-CoA => 2-Methylprop-2-enoyl-CoA. 2-Methylpropanoyl-CoA + Acceptor <=> 2-Methylprop-2-enoyl-CoA + Reduced acceptor (R02661, EC 1.3.8.1, 1.3.8.7). Catalysed by butyryl-CoA dehydrogenase: CD58_14590; acyl-CoA dehydrogenase: CD58_14710, CD58_15600, CD58_20185.
2-Methylprop-2-enoyl-CoA => (S)-3-Hydroxyisobutyryl-CoA. 2-Methylprop-2-enoyl-CoA + H2O <=> (S)-3-Hydroxyisobutyryl-CoA (R04224, EC 4.2.1.17). Catalysed by enoyl-CoA hydratase: CD58_14595; 3-hydroxyacyl-CoA dehydrogenase / enoyl-CoA hydratase / 3-hydroxybutyryl-CoA epimerase: CD58_21140; 3-hydroxyacyl-CoA dehydrogenase / enoyl-CoA hydratase / 3-hydroxybutyryl-CoA epimerase / enoyl-CoA isomerase: fadB.
(S)-3-Hydroxyisobutyrate <=> (S)-Methylmalonate semialdehyde. (S)-3-Hydroxyisobutyrate + NAD+ <=> (S)-Methylmalonate semialdehyde + NADH + H+ (R05066, EC 1.1.1.31). Catalysed by 3-hydroxyisobutyrate dehydrogenase: CD58_03600.
(S)-Methylmalonate semialdehyde => Methylmalonate. (S)-Methylmalonate semialdehyde + NAD+ + H2O <=> Methylmalonate + NADH + H+ (R03869, EC 1.2.1.3). Catalysed by aldehyde dehydrogenase (NAD+): CD58_10870, CD58_11455, CD58_18735.
3-Methylcrotonyl-CoA <=> 3-Hydroxyisovaleryl-CoA. 3-Hydroxyisovaleryl-CoA <=> 3-Methylcrotonyl-CoA + H2O (R04137, EC 4.2.1.17). Catalysed by enoyl-CoA hydratase: CD58_14595; 3-hydroxyacyl-CoA dehydrogenase / enoyl-CoA hydratase / 3-hydroxybutyryl-CoA epimerase: CD58_21140; 3-hydroxyacyl-CoA dehydrogenase / enoyl-CoA hydratase / 3-hydroxybutyryl-CoA epimerase / enoyl-CoA isomerase: fadB.
Acetoacetate <=> Acetoacetyl-CoA. Succinyl-CoA + Acetoacetate <=> Succinate + Acetoacetyl-CoA (R00410, EC 2.8.3.5). Catalysed by 3-oxoacid CoA-transferase subunit A: CD58_19860; 3-oxoacid CoA-transferase subunit B: CD58_19865.
Acetoacetate => Acetoacetyl-CoA. ATP + Acetoacetate + CoA <=> AMP + Diphosphate + Acetoacetyl-CoA (R01357, EC 6.2.1.16). Catalysed by acetoacetyl-CoA synthetase: CD58_19510.
L-Valine <=> 3-Methyl-2-oxobutanoic acid. L-Valine + 2-Oxoglutarate <=> 3-Methyl-2-oxobutanoic acid + L-Glutamate (R01214, EC 2.6.1.42). Catalysed by branched-chain amino acid aminotransferase: CD58_12180.
L-Valine <=> 3-Methyl-2-oxobutanoic acid. L-Valine + H2O + NAD+ <=> 3-Methyl-2-oxobutanoic acid + Ammonia + NADH + H+ (R01434, EC 1.4.1.9). Catalysed by leucine dehydrogenase: CD58_04900.
2-Methyl-3-oxopropanoate => Propanoyl-CoA. 2-Methyl-3-oxopropanoate + CoA + NAD+ <=> Propanoyl-CoA + CO2 + NADH + H+ (R00922, EC 1.2.1.27). Catalysed by malonate-semialdehyde dehydrogenase (acetylating) / methylmalonate-semialdehyde dehydrogenase: CD58_03530, CD58_03595, CD58_12345.
L-Isoleucine <=> (S)-3-Methyl-2-oxopentanoic acid. L-Isoleucine + 2-Oxoglutarate <=> (S)-3-Methyl-2-oxopentanoic acid + L-Glutamate (R02199, EC 2.6.1.42). Catalysed by branched-chain amino acid aminotransferase: CD58_12180.
L-3-Aminoisobutanoate <=> (S)-Methylmalonate semialdehyde. L-Alanine + (S)-Methylmalonate semialdehyde <=> Pyruvate + L-3-Aminoisobutanoate (R04187, EC 2.6.1.18). Catalysed by beta-alanine--pyruvate transaminase: CD58_03525.
L-3-Aminoisobutanoate <=> (S)-Methylmalonate semialdehyde. L-3-Aminoisobutanoate + 2-Oxoglutarate <=> (S)-Methylmalonate semialdehyde + L-Glutamate (R04188, EC 2.6.1.22). Catalysed by 4-aminobutyrate aminotransferase / (S)-3-amino-2-methylpropionate transaminase / 5-aminovalerate transaminase: CD58_11545.

## Modules complete in this genome
Leucine degradation, leucine => acetoacetate + acetyl-CoA (M00036)
